Lysine metabolism in Klebsiella pneumoniae UHKPC01
Subsystem of AGORA2 Klebsiella pneumoniae UHKPC01, a genome-scale metabolic model of Klebsiella pneumoniae UHKPC01, version 2.01. It holds 23 reactions and 30 genes.
Reactions are grouped by the subsystem they have in other AGORA2 strains.

- 2-oxoadipate(2-) + CoA + NAD+ -> CO2 + glutaryl-CoA(5-) + NADH in the cytoplasm. 2-oxodipate:lipoamide 2-oxidoreductase(decarboxylating and acceptor-succinylating), encoded by WP_004151782.1.
- N2-Acetyl-L-aminoadipyl-delta-phosphate + NADPH -> N2-Acetyl-L-aminoadipate semialdehyde + NADP+ + phosphate in the cytoplasm. Lysine biosynthesis AAA pathway 2/AcetylCoA to Lysine, encoded by HK56_RS21305 or HK56_RS16670 or WP_004884666.1 or WP_002913227.1 or WP_002920570.1.
- H2O + Lysopine + NADP+ <-> H+ + L-lysine + NADPH + Pyruvate in the cytoplasm. N2-(D-1-carboxylethyl)-L-lysine:NADP+ oxidoreductase (L-lysine-forming), encoded by HK56_RS25455 or WP_002890227.1.
- H2O + L-lysine + NAD+ <-> L-allysine + H+ + NADH + Ammonium in the cytoplasm. L-Lysine:NAD+ 6-oxidoreductase (deaminating), encoded by HK56_RS26445.
- L-lysine <-> (3S)-3,6-Diaminohexanoate in the cytoplasm. Lysine 2,3-aminomutase (EC 5.4.3.2), encoded by HK56_RS08510.
- H+ + L-lysine -> 1,5-Diaminopentane + CO2 in the cytoplasm. lysine decarboxylase (EC 4.1.1.18), encoded by WP_002916576.1 or HK56_RS11175 or HK56_RS20610.
- 1,5-Diaminopentane + 2-Oxoglutarate -> L-glutamate + H2O + H+ + Piperideine in the cytoplasm. Cadaverine aminotranferase, no gene assigned.
- 5-Aminopentanoate + 2-Oxoglutarate <-> L-glutamate + 5-Oxopentanoate in the cytoplasm. 5-aminopentanoate:2-oxoglutarate aminotransferase (EC 2.6.1.48), no gene assigned.
- 2-Oxoglutarate + N-Succinyl-LL-2,6-diaminoheptanedioate <-> L-glutamate + N-Succinyl-2-L-amino-6-oxoheptanedioate in the cytoplasm. succinyldiaminopimelate transaminase (EC 2.6.1.17), encoded by 1284811.3.2127_8.peg.
- H2O + NAD+ + 5-Oxopentanoate <-> Glutarate + 2 H+ + NADH in the cytoplasm. glutarate-semialdehyde:NAD+ oxidoreductase (EC 1.2.1.20), no gene assigned.
- ATP + CoA + Glutarate -> ADP + glutaryl-CoA(5-) + phosphate in the cytoplasm. glutaryl-CoA synthetase (EC 6.2.1.6), no gene assigned.
- 2 H2O + NAD+ + Piperideine -> 5-Aminopentanoate + H+ + NADH in the cytoplasm. Piperideine dehydrogenase (EC 1.5.1), no gene assigned.
- L-lysine <-> D-lysine in the cytoplasm. Lysine racemase, encoded by HK56_RS20210 or HK56_RS19680.
- D-lysine <-> 2,5-Diaminohexanoate in the cytoplasm. D-2,6-Diaminohexanoic acid 5,6-aminomutase, encoded by WP_002889272.1.
- L-Aspartate 4-semialdehyde + Pyruvate <-> 4-hydroxy-tetrahydrodipicolinate + H2O + H+ in the cytoplasm. 4-hydroxy-tetrahydrodipicolinate synthase, encoded by 1284811.3.1259.peg or 1284811.3.1759.peg or 1284811.3.3960.peg.
- 4-hydroxy-tetrahydrodipicolinate + H+ + NADH <-> H2O + NAD+ + 2,3,4,5-Tetrahydrodipicolinate in the cytoplasm. 4-hydroxy-tetrahydrodipicolinate reductase, encoded by 1284811.3.2647.peg.
- H2O + Succinyl-CoA + 2,3,4,5-Tetrahydrodipicolinate -> CoA + N-Succinyl-2-L-amino-6-oxoheptanedioate in the cytoplasm. tetrahydrodipicolinate succinylase (EC 2.3.1.117), encoded by 1284811.3.1311.peg.
- H2O + N6-Acetyl-LL-2,6-diaminoheptanedioate <-> LL-2,6-Diaminoheptanedioate + Acetate in the cytoplasm. N-acetyl-L,L-diaminopimelate deacetylase (EC 3.5.1.47), encoded by 1284811.3.1403_17.peg.
- LL-2,6-Diaminoheptanedioate <-> meso-2,6-Diaminoheptanedioate in the cytoplasm. diaminopimelate epimerase (EC 5.1.1.7), encoded by HK56_RS20045 or WP_002883394.1.
- meso-2,6-Diaminoheptanedioate + H+ -> CO2 + L-lysine in the cytoplasm. diaminopimelate decarboxylase (EC 4.1.1.20), encoded by 1284811.3.1393_22.peg or 1284811.3.5017_21.peg or 1284811.3.90_22.peg.
- S-Adenosyl-L-methionine + Peptidyl-L-lysine -> Protein N6-Methyl-L-Lysine + S-Adenosyl-L-homocysteine in the cytoplasm. HMR 6975 (EC 2.1.1.43), encoded by HK56_RS02335.
- Protein N6-Methyl-L-Lysine + S-Adenosyl-L-methionine -> Protein N6,N6-dimethyl-L-lysine + S-Adenosyl-L-homocysteine in the cytoplasm. S-Adenosyl-L-Methionine:Cytochrome-C-L-Lysine N6-Methyltransferase (EC 2.1.1.43), encoded by HK56_RS02335.
- H2O + N-Succinyl-LL-2,6-diaminoheptanedioate -> LL-2,6-Diaminoheptanedioate + Succinate in the cytoplasm. succinyl-diaminopimelate desuccinylase (EC 3.5.1.18), encoded by 1284811.3.3967.peg.

Genes: WP_004151782.1, 1284811.3.2647.peg, 1284811.3.1259.peg, 1284811.3.1759.peg, 1284811.3.3960.peg, HK56_RS21305, HK56_RS16670, WP_004884666.1, WP_002913227.1, WP_002920570.1, HK56_RS25455, WP_002890227.1, WP_002889272.1, 1284811.3.1403_17.peg, 1284811.3.1393_22.peg, 1284811.3.5017_21.peg, 1284811.3.90_22.peg, HK56_RS20045, WP_002883394.1, HK56_RS02335, HK56_RS26445, HK56_RS08510, WP_002916576.1, HK56_RS11175, HK56_RS20610, HK56_RS20210, HK56_RS19680, 1284811.3.3967.peg, 1284811.3.2127_8.peg, 1284811.3.1311.peg